NaH1_transposed_filled_constrained (YahyaFarooqi/AntiGEM): Valine, leucine, and isoleucine metabolism
Organism: Bacillus subtilis subsp. subtilis str. 168
14 reactions and 13 genes.
The model file names no subsystems; reactions are grouped by the subsystem or pathway that their identifiers have in BiGG, VMH, KEGG or MetaCyc, so a group may be only a fragment of its pathway.

1. Acyl CoA dehydrogenase  isobutyryl CoA, EC 1.3.99.2
   2 Isobutyryl-CoA + O2 -> 2 2-Methylprop-2-enoyl-CoA + 2 H2O  (cytosol)
   Genes: ydbM or ldeJ or fadE

2. Acetolactate synthase, EC 2.2.1.6
   H+ + 2 Pyruvate -> (S)-2-Acetolactate + CO2  (cytosol)
   Genes: (ilvB and ilvH) or alsS

3. Ketol-acid reductoisomerase (2,3-dihydroxy-3-methylbutanoate), EC 1.1.1.86, 1.1.1.383
   (S)-2-Acetolactate + H+ + Nicotinamide adenine dinucleotide phosphate - reduced -> (R)-2,3-Dihydroxy-3-methylbutanoate + Nicotinamide adenine dinucleotide phosphate  (cytosol)
   Genes: ilvC

4. Dihydroxy-acid dehydratase (2,3-dihydroxy-3-methylbutanoate), EC 4.2.1.9
   (R)-2,3-Dihydroxy-3-methylbutanoate -> 3-Methyl-2-oxobutanoate + H2O  (cytosol)
   Genes: ilvD

5. 2-isopropylmalate synthase, EC 2.3.3.13
   3-Methyl-2-oxobutanoate + Acetyl-CoA + H2O -> 3-Carboxy-3-hydroxy-4-methylpentanoate + Coenzyme A + H+  (cytosol)
   Genes: leuA

6. 2-isopropylmalate hydratase, EC 4.2.1.33
   3-Carboxy-3-hydroxy-4-methylpentanoate -> 2-Isopropylmaleate + H2O  (cytosol)
   Genes: leuC and leuD

7. 3-isopropylmalate dehydratase, EC 4.2.1.33
   2-Isopropylmaleate + H2O -> 3-Carboxy-2-hydroxy-4-methylpentanoate  (cytosol)
   Genes: leuC and leuD

8. 3-isopropylmalate dehydrogenase, EC 1.1.1.85
   3-Carboxy-2-hydroxy-4-methylpentanoate + Nicotinamide adenine dinucleotide -> 3-Carboxy-4-methyl-2-oxopentanoate + H+ + Nicotinamide adenine dinucleotide - reduced  (cytosol)
   Genes: leuB

9. 2-Oxo-4-methyl-3-carboxypentanoate decarboxylation, EC 1.1.1.85
   3-Carboxy-4-methyl-2-oxopentanoate + H+ -> 4-Methyl-2-oxopentanoate + CO2  (cytosol)

10. L leucine dehydrogenase, EC 1.4.1.9
   4-Methyl-2-oxopentanoate + H+ + Nicotinamide adenine dinucleotide - reduced + Ammonium -> H2O + L-Leucine + Nicotinamide adenine dinucleotide  (cytosol)
   Genes: bcd

11. Valine dehydrogenase, EC 1.4.1.23, 1.4.1.9
   3-Methyl-2-oxobutanoate + H+ + Nicotinamide adenine dinucleotide - reduced + Ammonium -> H2O + Nicotinamide adenine dinucleotide + L-Valine  (cytosol)
   Genes: bcd

12. 2-aceto-2-hydroxybutanoate synthase, EC 2.2.1.6
   2-Oxobutanoate + H+ + Pyruvate -> (S)-2-Aceto-2-hydroxybutanoate + CO2  (cytosol)
   Genes: alsS or (ilvB and ilvH)

13. Ketol-acid reductoisomerase (2-Acetolactate), EC 1.1.1.86
   (S)-2-Aceto-2-hydroxybutanoate + H+ + Nicotinamide adenine dinucleotide phosphate - reduced -> (R)-2,3-Dihydroxy-3-methylpentanoate + Nicotinamide adenine dinucleotide phosphate  (cytosol)
   Genes: ilvC

14. Dihydroxy-acid dehydratase (2,3-dihydroxy-3-methylpentanoate), EC 4.2.1.9
   (R)-2,3-Dihydroxy-3-methylpentanoate -> (S)-3-Methyl-2-oxopentanoate + H2O  (cytosol)
   Genes: ilvD